azospira_genomic (mishakula-group/community_sampling): beta-alanine degradation I
Organism: an organism or community that the file does not name
3 reactions and 1 gene.
The model file names no subsystems; reactions are grouped by the subsystem or pathway that their identifiers have in BiGG, VMH, KEGG or MetaCyc, so a group may be only a fragment of its pathway.

1. 3-Oxopropanoate:NAD+ oxidoreductase (decarboxylating, CoA-acetylating) (oryzae_MMSAD3_oryzae_c), EC 1.2.1.18
   NAD0 [oryzae_c] + CoA0 [oryzae_c] + 3-Oxopropanoate0 [oryzae_c] + 0.01 oryzae_MMSAD3_oryzae_c upper bound [fraction_reaction] → CO20 [oryzae_c] + NADH0 [oryzae_c] + Acetyl-CoA0 [oryzae_c]
   Genes: oryzae_NC_016616_1_445448_444015

2. 3-Oxopropanoate:NADP+ oxidoreductase (decarboxylating, CoA-acetylating) (oryzae_rxn00502_oryzae_c0_oryzae_c), EC 1.2.1.18
   NADP0 [oryzae_c] + CoA0 [oryzae_c] + 3-Oxopropanoate0 [oryzae_c] + 0.01 oryzae_rxn00502_oryzae_c0_oryzae_c upper bound [fraction_reaction] → CO20 [oryzae_c] + NADPH0 [oryzae_c] + Acetyl-CoA0 [oryzae_c]
   Genes: oryzae_NC_016616_1_445448_444015

3. 3-oxopropanoate:NADP+ oxidoreductase (CoA-malonylating) (oryzae_rxn00532_oryzae_c0_oryzae_c), EC 1.2.1.18
   NADP0 [oryzae_c] + CoA0 [oryzae_c] + 3-Oxopropanoate0 [oryzae_c] + 0.01 oryzae_rxn00532_oryzae_c0_oryzae_c upper bound [fraction_reaction] ⇌ H+0 [oryzae_c] + NADPH0 [oryzae_c] + Malonyl-CoA0 [oryzae_c] + 0.01 oryzae_rxn00532_oryzae_c0_oryzae_c lower bound [fraction_reaction]
   Genes: oryzae_NC_016616_1_445448_444015